Path2Models BMID000000140934: Sulfur metabolism
Organism: Robiginitalea biformata (strain ATCC BAA-864 / HTCC2501 / KCTC 12146)
12 reactions and 18 genes.
The model assigns no subsystems; reactions are grouped by the KEGG pathway of their KEGG reaction, so a group may be only a fragment of its pathway. Arrows are two-way because the pipeline did not curate directions.

- acetate + L-cysteine zwitterion ⇌ O-acetyl-L-serine zwitterion + hydrogen sulfide in the intracellular. O3-acetyl-L-serine:hydrogen-sulfide 2-amino-2-carboxyethyltransferase (EC 2.5.1.47, 2.5.1.49, 2.5.1.65, 4.2.99.8), encoded by RB2501_15079 or MetaCyc_GH7G_2368_MONOMER.
- CoA + O-acetyl-L-serine zwitterion ⇌ acetyl-CoA(4-) + L-serine in the intracellular. acetyl-CoA:L-serine O-acetyltransferase (EC 2.3.1.30), encoded by RB2501_15074 or MetaCyc_GH7G_2367_MONOMER.
- O-succinyl-L-homoserinate(1-) + hydrogen sulfide ⇌ homocysteine zwitterion + succinate(2-) in the intracellular. O4-succinyl-L-homoserine:hydrogen sulfide S-(3-amino-3-carboxypropyl)transferase (EC 2.5.1.-, 2.5.1.48, 4.2.99.9), encoded by RB2501_03145 or MetaCyc_GH7G_3225_MONOMER.
- 8 H(+) + 3 reduced ferredoxin + HSO(3)(-) ⇌ 3 oxidized ferredoxin + 3 H2O + hydrogen sulfide in the intracellular. Hydrogen-sulfide:ferredoxin oxidoreductase (EC 1.8.7.1), encoded by RB2501_03130 or RB2501_09455 or MetaCyc_GH7G_3222_MONOMER.
- 3 H2O + 3 NADP(+) + hydrogen sulfide ⇌ 3 H(+) + 3 NADPH + HSO(3)(-) in the intracellular. hydrogen-sulfide:NADP+ oxidoreductase (EC 1.8.1.2, 1.8.2.2), encoded by RB2501_09455 or RB2501_03130 or MetaCyc_GH7G_3222_MONOMER.
- H(+) + thioredoxin disulfide + adenosine 3',5'-bisphosphate + HSO(3)(-) ⇌ thioredoxin + 3'-phosphoadenosine-5'-phosphosulfate in the intracellular. adenosine 3',5'-bisphosphate,sulfite:oxidized-thioredoxin oxidoreductase (3'-phosphoadenosine-5'-phosphosulfate -forming) (EC 1.8.4.8), encoded by RB2501_03135 or MetaCyc_GH7G_599_MONOMER or MetaCyc_GH7G_3222_MONOMER.
- H(+) + 3'-phosphoadenosine-5'-phosphosulfate + ADP ⇌ adenosine 5'-phosphosulfate + ATP in the intracellular. ATP:adenylylsulfate 3'-phosphotransferase (EC 2.7.1.25), encoded by RB2501_13304 or RB2501_13314 or MetaCyc_GH7G_2011_MONOMER.
- H(+) + ATP + sulfate ⇌ diphosphate(3-) + adenosine 5'-phosphosulfate in the intracellular. ATP:sulfate adenylyltransferase (EC 2.7.7.4), encoded by RB2501_13294 or RB2501_13299 or MetaCyc_GH7G_2009_MONOMER or MetaCyc_GH7G_2010_MONOMER.
- H2O + 3'-phosphoadenosine-5'-phosphosulfate ⇌ adenosine 5'-phosphosulfate + phosphate in the intracellular. 3'-Phospho-5'-adenylyl sulfate 3'-phosphohydrolase (EC 3.1.3.7), encoded by RB2501_13314 or RB2501_13304.
- H(+) + sulfate + ADP ⇌ adenosine 5'-phosphosulfate + phosphate in the intracellular. ADP:sulfate adenylyltransferase (EC 2.7.7.5), encoded by RB2501_13294 or RB2501_13299.
- H2O + adenosine 5'-phosphosulfate ⇌ 2 H(+) + AMP + sulfate in the intracellular. Adenylylsulfate sulfohydrolase (EC 3.6.2.1), encoded by RB2501_13294 or RB2501_13299.
- 3 H2O + hydrogen sulfide + an oxidized electron acceptor ⇌ 6 H(+) + AH2 + HSO(3)(-) in the intracellular. hydrogen-sulfide:acceptor oxidoreductase (EC 1.8.99.1), encoded by RB2501_03130 or RB2501_09455 or MetaCyc_GH7G_3222_MONOMER.

Genes: RB2501_13294, RB2501_13299, MetaCyc_GH7G_2009_MONOMER, MetaCyc_GH7G_2010_MONOMER, RB2501_13304, RB2501_13314, MetaCyc_GH7G_2011_MONOMER, RB2501_03145, MetaCyc_GH7G_3225_MONOMER, RB2501_15079, MetaCyc_GH7G_2368_MONOMER, RB2501_15074, MetaCyc_GH7G_2367_MONOMER, RB2501_03130, RB2501_09455, MetaCyc_GH7G_3222_MONOMER, RB2501_03135, MetaCyc_GH7G_599_MONOMER